One subsystem of GCF_964240515.1 (pascalaldo/bigg_models_data), a genome-scale metabolic model of an organism or community that the file does not name: 8 reactions and 3 genes.
The model file names no subsystems; reactions are grouped by the subsystem or pathway that their identifiers have in BiGG, VMH, KEGG or MetaCyc, so a group may be only a fragment of its pathway.

reaction | equation | compartment | EC | gene rule | PMID
L Alaninylglutamate  LalaLglu  transport via ABC system  periplasm | L-alanine-L-glutamate [periplasm] + ATP [cytosol] + H2O [cytosol] => L-alanine-L-glutamate [cytosol] + ADP [cytosol] + H+ [cytosol] + Phosphate [cytosol] | several | - | CLOINNGCF_964240515_11550 or (CLOINNGCF_964240515_11545 and CLOINNGCF_964240515_11550) | -
Beta alanyl L alanine transport via ABC system  periplasm | ATP [cytosol] + Beta alanylL alanine [periplasm] + H2O [cytosol] => ADP [cytosol] + Beta alanylL alanine [cytosol] + H+ [cytosol] + Phosphate [cytosol] | several | - | CLOINNGCF_964240515_11550 or (CLOINNGCF_964240515_11545 and CLOINNGCF_964240515_11550) | -
Beta alanyl beta alanine transport via ABC system  periplasm | ATP [cytosol] + Beta alanyl beta alanine [periplasm] + H2O [cytosol] => ADP [cytosol] + Beta alanyl beta alanine [cytosol] + H+ [cytosol] + Phosphate [cytosol] | several | - | CLOINNGCF_964240515_11550 or (CLOINNGCF_964240515_11545 and CLOINNGCF_964240515_11550) | -
Beta alanyl L glycine transport via ABC system  periplasm | ATP [cytosol] + Beta alanylL glycine [periplasm] + H2O [cytosol] => ADP [cytosol] + Beta alanylL glycine [cytosol] + H+ [cytosol] + Phosphate [cytosol] | several | - | CLOINNGCF_964240515_11550 or (CLOINNGCF_964240515_11545 and CLOINNGCF_964240515_11550) | -
Beta alanyl L leucine transport via ABC system  periplasm | ATP [cytosol] + Beta alanylL leucine [periplasm] + H2O [cytosol] => ADP [cytosol] + Beta alanylL leucine [cytosol] + H+ [cytosol] + Phosphate [cytosol] | several | - | CLOINNGCF_964240515_11550 or (CLOINNGCF_964240515_11545 and CLOINNGCF_964240515_11550) | -
Beta alanyl L alanine transport via ABC system  periplasm | ATP [cytosol] + Beta Alaninamide [periplasm] + H2O [cytosol] => ADP [cytosol] + Beta Alaninamide [cytosol] + H+ [cytosol] + Phosphate [cytosol] | several | - | CLOINNGCF_964240515_11550 or (CLOINNGCF_964240515_11545 and CLOINNGCF_964240515_11550) | -
Carnosine transport via ABC system  periplasm | ATP [cytosol] + L-Carnosine [periplasm] + H2O [cytosol] => ADP [cytosol] + L-Carnosine [cytosol] + H+ [cytosol] + Phosphate [cytosol] | several | - | CLOINNGCF_964240515_11550 or (CLOINNGCF_964240515_11545 and CLOINNGCF_964240515_11550) | -
Urea transport via ABC system (periplasm) | ATP [cytosol] + H2O [cytosol] + Urea [periplasm] => ADP [cytosol] + H+ [cytosol] + Phosphate [cytosol] + Urea [cytosol] | several | - | CLOINNGCF_964240515_18355 | -

Subsystem: Transport, ABC system